Generated by homology with MetaCyc database (JunGeng/Microbiota-D3), a genome-scale metabolic model of Hoylesella buccalis ATCC 35310: subsystems with one or two reactions (part 2 of 4)

FR-900098 and FR-33289 antibiotics biosynthesis
- 2-amino-4-phosphonobutanoate + CTP + H+ → CO2 + CMP-5'-3-(aminopropyl)phosphonate + diphosphate in the system. CMP-5'-3-aminopropylphosphonate synthase, encoded by WP_004349303.1. PMID 20142041.

brassicicene C biosynthesis
- isopentenyl diphosphate + (2E,6E)-farnesyl diphosphate → geranylgeranyl diphosphate + diphosphate in the system. geranylgeranyl pyrophosphate synthase;geranylgeranyl diohosphate synthase;geranylgeranyl diphosphate synthase;omega,E,E,E-geranyl-geranyl diphosphate synthase;farnesyltranstransferase;fusicoccadiene synthase (EC 2.5.1.29), encoded by WP_081454841.1.

fusicoccin A biosynthesis
- isopentenyl diphosphate + (2E,6E)-farnesyl diphosphate → geranylgeranyl diphosphate + diphosphate in the system. geranylgeranyl pyrophosphate synthase;geranylgeranyl diohosphate synthase;geranylgeranyl diphosphate synthase;omega,E,E,E-geranyl-geranyl diphosphate synthase;farnesyltranstransferase;fusicoccadiene synthase (EC 2.5.1.29), encoded by WP_081454841.1.

geranylgeranyl diphosphate biosynthesis
- isopentenyl diphosphate + (2E,6E)-farnesyl diphosphate → geranylgeranyl diphosphate + diphosphate in the system. geranylgeranyl pyrophosphate synthase;geranylgeranyl diohosphate synthase;geranylgeranyl diphosphate synthase;omega,E,E,E-geranyl-geranyl diphosphate synthase;farnesyltranstransferase;fusicoccadiene synthase (EC 2.5.1.29), encoded by WP_081454841.1.

ophiobolin F biosynthesis
- isopentenyl diphosphate + (2E,6E)-farnesyl diphosphate → geranylgeranyl diphosphate + diphosphate in the system. geranylgeranyl pyrophosphate synthase;geranylgeranyl diohosphate synthase;geranylgeranyl diphosphate synthase;omega,E,E,E-geranyl-geranyl diphosphate synthase;farnesyltranstransferase;fusicoccadiene synthase (EC 2.5.1.29), encoded by WP_081454841.1.

paspaline biosynthesis
- isopentenyl diphosphate + (2E,6E)-farnesyl diphosphate → geranylgeranyl diphosphate + diphosphate in the system. geranylgeranyl pyrophosphate synthase;geranylgeranyl diohosphate synthase;geranylgeranyl diphosphate synthase;omega,E,E,E-geranyl-geranyl diphosphate synthase;farnesyltranstransferase;fusicoccadiene synthase (EC 2.5.1.29), encoded by WP_081454841.1.

plaunotol biosynthesis
- isopentenyl diphosphate + (2E,6E)-farnesyl diphosphate → geranylgeranyl diphosphate + diphosphate in the system. geranylgeranyl pyrophosphate synthase;geranylgeranyl diohosphate synthase;geranylgeranyl diphosphate synthase;omega,E,E,E-geranyl-geranyl diphosphate synthase;farnesyltranstransferase;fusicoccadiene synthase (EC 2.5.1.29), encoded by WP_081454841.1.

flavin biosynthesis IV (mammalian)
- ATP + riboflavin → ADP + FMN + H+ in the system. riboflavin kinase (EC 2.7.1.26), encoded by WP_040561986.1.
- ATP + FMN + H+ → FAD + diphosphate in the system. FAD synthetase;FMN adenylyltransferase (EC 2.7.7.2), encoded by WP_040561986.1.

polymyxin resistance
- di-trans,octa-cis-undecaprenyl phosphate + UDP-4-deoxy-4-formamido-beta-L-arabinopyranose → 4-deoxy-4-formamido-alpha-L-arabinopyranosyl ditrans,octacis-undecaprenyl phosphate + UDP in the system. undecaprenyl-phosphate 4-deoxy-4-formamido-L-arabinose transferase (EC 2.4.2.53), encoded by WP_004350499.1 or WP_040562179.1.

D-allose degradation
- aldehydo-D-allose 6-phosphate ⇌ D-allulose 6-phosphate in the system. allose-6-phosphate isomerase, encoded by WP_004347742.1.

pyridoxal 5'-phosphate biosynthesis I
- D-glyceraldehyde 3-phosphate + H+ + pyruvate → CO2 + 1-deoxy-D-xylulose 5-phosphate in the system. 1-deoxy-D-xylulose-5-phosphate synthase;1-deoxy-D-xylulose 5-phosphate synthase;1-deoxyxylulose-5-phosphate synthase (EC 2.2.1.7), encoded by WP_155813610.1.
- (3R)-3-hydroxy-2-oxo-4 phosphooxybutanoate + L-glutamate ⇌ 2-oxoglutarate + 4-phosphooxy-L-threonine in the system. phosphoserine aminotransferase;phosphohydroxythreonine aminotransferase (EC 2.6.1.52), encoded by WP_004350411.1.

thiazole biosynthesis I (facultative anaerobic bacteria)
- D-glyceraldehyde 3-phosphate + H+ + pyruvate → CO2 + 1-deoxy-D-xylulose 5-phosphate in the system. 1-deoxy-D-xylulose-5-phosphate synthase;1-deoxy-D-xylulose 5-phosphate synthase;1-deoxyxylulose-5-phosphate synthase (EC 2.2.1.7), encoded by WP_155813610.1.

thiazole biosynthesis II (aerobic bacteria)
- D-glyceraldehyde 3-phosphate + H+ + pyruvate → CO2 + 1-deoxy-D-xylulose 5-phosphate in the system. 1-deoxy-D-xylulose-5-phosphate synthase;1-deoxy-D-xylulose 5-phosphate synthase;1-deoxyxylulose-5-phosphate synthase (EC 2.2.1.7), encoded by WP_155813610.1.

pyrimidine deoxyribonucleotides de novo biosynthesis II
- dUTP + H2O → dUMP + diphosphate + H+ in the system. dUTP diphosphatase;dUTP pyrophosphohydrolase;deoxyuridine 5'-triphosphate nucleotidohydrolase;deoxyuridine triphosphatase (EC 3.6.1.23, 3.6.1.9), encoded by dut.
- dUMP + (-)CH2H4folate → DIHYDROFOLATE-GLU-N + dTMP in the system. dTMP synthase;thymidylate synthase;5,10-methylenetetrahydrofolate:dUMP C-methyltransferase (EC 2.1.1.45), encoded by WP_004350931.1.

pyrimidine deoxyribonucleotides de novo biosynthesis III
- dUTP + H2O → dUMP + diphosphate + H+ in the system. dUTP diphosphatase;dUTP pyrophosphohydrolase;deoxyuridine 5'-triphosphate nucleotidohydrolase;deoxyuridine triphosphatase (EC 3.6.1.23, 3.6.1.9), encoded by dut.
- CDP + Red-Thioredoxin → dCDP + Ox-Thioredoxin + H2O in the system. CDP reductase (EC 1.17.4.1), encoded by WP_004351073.1.

pyrimidine deoxyribonucleotides dephosphorylation
- dUTP + H2O → dUMP + diphosphate + H+ in the system. dUTP diphosphatase;dUTP pyrophosphohydrolase;deoxyuridine 5'-triphosphate nucleotidohydrolase;deoxyuridine triphosphatase (EC 3.6.1.23, 3.6.1.9), encoded by dut.

dTDP-3-acetamido-3,6-dideoxy-alpha-D-glucose biosynthesis
- alpha-D-glucopyranose 1-phosphate + H+ + dTTP → dTDP-alpha-D-glucose + diphosphate in the system. glucose-1-phosphate thymidylyltransferase;dTDP-glucose pyrophosphorylase (EC 2.7.7.24), encoded by WP_004350591.1.
- dTDP-alpha-D-glucose → dTDP-4-dehydro-6-deoxy-alpha-D-glucopyranose + H2O in the system. dTDP-glucose 4,6-dehydratase;dTDP-D-glucose 4,6-dehydratase;dTDP-glucose-4,6-dehydratase (EC 4.2.1.46), encoded by WP_004349806.1.

dTDP-6-deoxy-alpha-D-allose biosynthesis
- alpha-D-glucopyranose 1-phosphate + H+ + dTTP → dTDP-alpha-D-glucose + diphosphate in the system. glucose-1-phosphate thymidylyltransferase;dTDP-glucose pyrophosphorylase (EC 2.7.7.24), encoded by WP_004350591.1.
- dTDP-alpha-D-glucose → dTDP-4-dehydro-6-deoxy-alpha-D-glucopyranose + H2O in the system. dTDP-glucose 4,6-dehydratase;dTDP-D-glucose 4,6-dehydratase;dTDP-glucose-4,6-dehydratase (EC 4.2.1.46), encoded by WP_004349806.1.

dTDP-D-beta-fucofuranose biosynthesis
- alpha-D-glucopyranose 1-phosphate + H+ + dTTP → dTDP-alpha-D-glucose + diphosphate in the system. glucose-1-phosphate thymidylyltransferase;dTDP-glucose pyrophosphorylase (EC 2.7.7.24), encoded by WP_004350591.1.
- dTDP-alpha-D-glucose → dTDP-4-dehydro-6-deoxy-alpha-D-glucopyranose + H2O in the system. dTDP-glucose 4,6-dehydratase;dTDP-D-glucose 4,6-dehydratase;dTDP-glucose-4,6-dehydratase (EC 4.2.1.46), encoded by WP_004349806.1.

dTDP-D-desosamine biosynthesis
- alpha-D-glucopyranose 1-phosphate + H+ + dTTP → dTDP-alpha-D-glucose + diphosphate in the system. glucose-1-phosphate thymidylyltransferase;dTDP-glucose pyrophosphorylase (EC 2.7.7.24), encoded by WP_004350591.1.
- dTDP-alpha-D-glucose → dTDP-4-dehydro-6-deoxy-alpha-D-glucopyranose + H2O in the system. dTDP-glucose 4,6-dehydratase;dTDP-D-glucose 4,6-dehydratase;dTDP-glucose-4,6-dehydratase (EC 4.2.1.46), encoded by WP_004349806.1.

dTDP-D-forosamine biosynthesis
- alpha-D-glucopyranose 1-phosphate + H+ + dTTP → dTDP-alpha-D-glucose + diphosphate in the system. glucose-1-phosphate thymidylyltransferase;dTDP-glucose pyrophosphorylase (EC 2.7.7.24), encoded by WP_004350591.1.
- dTDP-alpha-D-glucose → dTDP-4-dehydro-6-deoxy-alpha-D-glucopyranose + H2O in the system. dTDP-glucose 4,6-dehydratase;dTDP-D-glucose 4,6-dehydratase;dTDP-glucose-4,6-dehydratase (EC 4.2.1.46), encoded by WP_004349806.1.

dTDP-D-olivose, dTDP-D-oliose and dTDP-D-mycarose biosynthesis
- alpha-D-glucopyranose 1-phosphate + H+ + dTTP → dTDP-alpha-D-glucose + diphosphate in the system. glucose-1-phosphate thymidylyltransferase;dTDP-glucose pyrophosphorylase (EC 2.7.7.24), encoded by WP_004350591.1.
- dTDP-alpha-D-glucose → dTDP-4-dehydro-6-deoxy-alpha-D-glucopyranose + H2O in the system. dTDP-glucose 4,6-dehydratase;dTDP-D-glucose 4,6-dehydratase;dTDP-glucose-4,6-dehydratase (EC 4.2.1.46), encoded by WP_004349806.1.

dTDP-L-megosamine biosynthesis
- alpha-D-glucopyranose 1-phosphate + H+ + dTTP → dTDP-alpha-D-glucose + diphosphate in the system. glucose-1-phosphate thymidylyltransferase;dTDP-glucose pyrophosphorylase (EC 2.7.7.24), encoded by WP_004350591.1.
- dTDP-alpha-D-glucose → dTDP-4-dehydro-6-deoxy-alpha-D-glucopyranose + H2O in the system. dTDP-glucose 4,6-dehydratase;dTDP-D-glucose 4,6-dehydratase;dTDP-glucose-4,6-dehydratase (EC 4.2.1.46), encoded by WP_004349806.1.

dTDP-L-mycarose biosynthesis
- alpha-D-glucopyranose 1-phosphate + H+ + dTTP → dTDP-alpha-D-glucose + diphosphate in the system. glucose-1-phosphate thymidylyltransferase;dTDP-glucose pyrophosphorylase (EC 2.7.7.24), encoded by WP_004350591.1.
- dTDP-alpha-D-glucose → dTDP-4-dehydro-6-deoxy-alpha-D-glucopyranose + H2O in the system. dTDP-glucose 4,6-dehydratase;dTDP-D-glucose 4,6-dehydratase;dTDP-glucose-4,6-dehydratase (EC 4.2.1.46), encoded by WP_004349806.1.

dTDP-L-olivose biosynthesis
- alpha-D-glucopyranose 1-phosphate + H+ + dTTP → dTDP-alpha-D-glucose + diphosphate in the system. glucose-1-phosphate thymidylyltransferase;dTDP-glucose pyrophosphorylase (EC 2.7.7.24), encoded by WP_004350591.1.
- dTDP-alpha-D-glucose → dTDP-4-dehydro-6-deoxy-alpha-D-glucopyranose + H2O in the system. dTDP-glucose 4,6-dehydratase;dTDP-D-glucose 4,6-dehydratase;dTDP-glucose-4,6-dehydratase (EC 4.2.1.46), encoded by WP_004349806.1.

dTDP-N-acetylthomosamine biosynthesis
- alpha-D-glucopyranose 1-phosphate + H+ + dTTP → dTDP-alpha-D-glucose + diphosphate in the system. glucose-1-phosphate thymidylyltransferase;dTDP-glucose pyrophosphorylase (EC 2.7.7.24), encoded by WP_004350591.1.
- dTDP-alpha-D-glucose → dTDP-4-dehydro-6-deoxy-alpha-D-glucopyranose + H2O in the system. dTDP-glucose 4,6-dehydratase;dTDP-D-glucose 4,6-dehydratase;dTDP-glucose-4,6-dehydratase (EC 4.2.1.46), encoded by WP_004349806.1.

dTDP-N-acetylviosamine biosynthesis
- alpha-D-glucopyranose 1-phosphate + H+ + dTTP → dTDP-alpha-D-glucose + diphosphate in the system. glucose-1-phosphate thymidylyltransferase;dTDP-glucose pyrophosphorylase (EC 2.7.7.24), encoded by WP_004350591.1.
- dTDP-alpha-D-glucose → dTDP-4-dehydro-6-deoxy-alpha-D-glucopyranose + H2O in the system. dTDP-glucose 4,6-dehydratase;dTDP-D-glucose 4,6-dehydratase;dTDP-glucose-4,6-dehydratase (EC 4.2.1.46), encoded by WP_004349806.1.

dTDP-alpha-D-mycaminose biosynthesis
- alpha-D-glucopyranose 1-phosphate + H+ + dTTP → dTDP-alpha-D-glucose + diphosphate in the system. glucose-1-phosphate thymidylyltransferase;dTDP-glucose pyrophosphorylase (EC 2.7.7.24), encoded by WP_004350591.1.
- dTDP-alpha-D-glucose → dTDP-4-dehydro-6-deoxy-alpha-D-glucopyranose + H2O in the system. dTDP-glucose 4,6-dehydratase;dTDP-D-glucose 4,6-dehydratase;dTDP-glucose-4,6-dehydratase (EC 4.2.1.46), encoded by WP_004349806.1.

dTDP-beta-L-4-epi-vancosamine biosynthesis
- alpha-D-glucopyranose 1-phosphate + H+ + dTTP → dTDP-alpha-D-glucose + diphosphate in the system. glucose-1-phosphate thymidylyltransferase;dTDP-glucose pyrophosphorylase (EC 2.7.7.24), encoded by WP_004350591.1.
- dTDP-alpha-D-glucose → dTDP-4-dehydro-6-deoxy-alpha-D-glucopyranose + H2O in the system. dTDP-glucose 4,6-dehydratase;dTDP-D-glucose 4,6-dehydratase;dTDP-glucose-4,6-dehydratase (EC 4.2.1.46), encoded by WP_004349806.1.

dTDP-beta-L-digitoxose biosynthesis
- alpha-D-glucopyranose 1-phosphate + H+ + dTTP → dTDP-alpha-D-glucose + diphosphate in the system. glucose-1-phosphate thymidylyltransferase;dTDP-glucose pyrophosphorylase (EC 2.7.7.24), encoded by WP_004350591.1.
- dTDP-alpha-D-glucose → dTDP-4-dehydro-6-deoxy-alpha-D-glucopyranose + H2O in the system. dTDP-glucose 4,6-dehydratase;dTDP-D-glucose 4,6-dehydratase;dTDP-glucose-4,6-dehydratase (EC 4.2.1.46), encoded by WP_004349806.1.

demethylmenaquinol-8 biosynthesis I
- 1,4-dihydroxy-2-naphthoate + all-trans-octaprenyl diphosphate + H+ → CO2 + demethylmenaquinol-8 + diphosphate in the system. 1,4-dihydroxy-2-naphthoate octaprenyltransferase (EC 2.5.1.74), encoded by WP_040562907.1.

tRNA-uridine 2-thiolation (bacteria)
- ATP + A(H2) + TusE-S-sulfanylcysteine + a tRNA uridine34 → AMP + an oxidized electron carrier + diphosphate + H+ + TusE-L-cysteine + a 2-thiouridine in tRNA in the system. tRNA-specific 2-thiouridylase (EC 2.8.1.13), encoded by WP_040562705.1.
- an oxidized electron carrier + glycine + GTP + (-)CH2H4folate + H2O + a 2-thiouridine in tRNA → DIHYDROFOLATE-GLU-N + A(H2) + GDP + 2 H+ + phosphate + a 5-carboxymethylaminomethyl-2-thiouridine34 in tRNA in the system. 5-carboxymethylaminomethyluridine-tRNA synthase, encoded by WP_040563200.1.

CMP-N-acetylneuraminate biosynthesis I (eukaryotes)
- N-acetyl-beta-neuraminate + CTP → CMP-N-acetyl-beta-neuraminate + diphosphate in the system. cytidine 5'-monophosphate N-acetylneuraminate synthetase (EC 2.7.7.43), encoded by WP_004350277.1.

CMP-N-acetylneuraminate biosynthesis II (bacteria)
- N-acetyl-beta-neuraminate + CTP → CMP-N-acetyl-beta-neuraminate + diphosphate in the system. cytidine 5'-monophosphate N-acetylneuraminate synthetase (EC 2.7.7.43), encoded by WP_004350277.1.

2'-deoxy-alpha-D-ribose 1-phosphate degradation
- DEOXY-RIBOSE-5P ⇌ acetaldehyde + D-glyceraldehyde 3-phosphate in the system. deoxyribose-phosphate aldolase (EC 4.1.2.4), encoded by WP_040563209.1.

purine deoxyribonucleosides degradation I
- 2'-deoxyinosine + phosphate ⇌ 2-deoxy-alpha-D-ribose 1-phosphate + hypoxanthine in the system. deoxyinosine phosphorylase (EC 2.4.2.1), encoded by WP_081454832.1.
- 2'-deoxyguanosine + phosphate ⇌ 2-deoxy-alpha-D-ribose 1-phosphate + guanine in the system. deoxyguanosine phosphorylase (EC 2.4.2.1), encoded by WP_081454832.1.

purine deoxyribonucleosides degradation II
- 2'-deoxyinosine + phosphate ⇌ 2-deoxy-alpha-D-ribose 1-phosphate + hypoxanthine in the system. deoxyinosine phosphorylase (EC 2.4.2.1), encoded by WP_081454832.1.
- 2'-deoxyguanosine + phosphate ⇌ 2-deoxy-alpha-D-ribose 1-phosphate + guanine in the system. deoxyguanosine phosphorylase (EC 2.4.2.1), encoded by WP_081454832.1.

D-arabinose degradation I
- D-Arabinose ⇌ D-ribulose in the system. D-arabinose isomerase (EC 5.3.1.3), encoded by WP_004348049.1.

D-arabinose degradation II
- D-Arabinose ⇌ D-ribulose in the system. D-arabinose isomerase (EC 5.3.1.3), encoded by WP_004348049.1.

N6-L-threonylcarbamoyladenosine37-modified tRNA biosynthesis
- (L-threonylcarbamoyl)adenylate + 16S -rRNA adenine → AMP + N6-L-threonylcarbamoyladenine37-tRNAs in the system. N6-L-threonylcarbamoyladenine synthase (EC 2.3.1.234), encoded by WP_004349768.1.

pyrimidine ribonucleosides salvage I
- ATP + cytidine → ADP + CMP + H+ in the system. cytidine kinase (EC 2.7.1.213), encoded by udk.
- ATP + uridine → ADP + H+ + UMP in the system. uridine kinase (EC 2.7.1.48), encoded by udk.

pyrimidine nucleobases salvage II
- cytosine + H+ + H2O → ammonium + uracil in the system. cytosine deaminase (EC 3.5.4.1), encoded by WP_004348736.1.

pyrimidine ribonucleosides salvage III
- cytosine + H+ + H2O → ammonium + uracil in the system. cytosine deaminase (EC 3.5.4.1), encoded by WP_004348736.1.

archaetidylserine and archaetidylethanolamine biosynthesis
- saturated archaetidylserine + H+ → CO2 + saturated archaetidylethanolamine in the system. saturated archaetidylserine decarboxylase, encoded by WP_004350704.1. PMID 16243780.
- unsaturated archaetidylserine + H+ → CO2 + unsaturated archaetidylethanolamine in the system. unsaturated archaetidylserine decarboxylase, encoded by WP_004350704.1. PMID 16243780.

UTP and CTP de novo biosynthesis
- ATP + L-glutamine + UTP + H2O → ADP + CTP + L-glutamate + 2 H+ + phosphate in the system. CTP synthetase;CTP synthase (EC 6.3.4.2), encoded by WP_004351193.1.
- ATP + UMP → ADP + UDP in the system. UMP kinase (EC 2.7.4.22, 2.7.4.14), encoded by WP_004350735.1.

UTP and CTP dephosphorylation I
- ATP + L-glutamine + UTP + H2O → ADP + CTP + L-glutamate + 2 H+ + phosphate in the system. CTP synthetase;CTP synthase (EC 6.3.4.2), encoded by WP_004351193.1.

UTP and CTP dephosphorylation II
- ATP + L-glutamine + UTP + H2O → ADP + CTP + L-glutamate + 2 H+ + phosphate in the system. CTP synthetase;CTP synthase (EC 6.3.4.2), encoded by WP_004351193.1.

type I lipoteichoic acid biosynthesis (S. aureus)
- CTP + 1-acyl-2-hexadecenoyl-sn-glycero-3-phosphate + H+ → CDP-DAG + diphosphate in the system. phosphatidate cytidylyltransferase;CTP:phosphatidate cytidyltransferase;CDP-diacylglycerol synthase (EC 2.7.7.41), encoded by WP_040562691.1.

tunicamycin biosynthesis
- UTP + H2O → diphosphate + H+ + UMP in the system. UTP diphosphatase;UTP pyrophosphatase (EC 3.6.1.9), encoded by WP_004348296.1. PMID 12218018.

cardiolipin biosynthesis I
- 2 L-1-PHOSPHATIDYL-GLYCEROL → CARDIOLIPIN + glycerol in the system. cardiolipin synthase, encoded by WP_004348077.1 or WP_004349281.1.

lactose degradation III
- LACT + H2O → beta-D-galactopyranose + D-Glucose in the system. lactose beta-galactosidase;lactose galactohydrolase;lactase (EC 3.2.1.108), encoded by WP_081454874.1.

pyruvate fermentation to opines
- beta-alanine + NADH + H+ + pyruvate → beta-alanopine + NAD+ + H2O in the system. beta-alanopine synthase (EC 1.5.1.26), encoded by WP_004349302.1.

3-dehydroquinate biosynthesis II (archaea)
- ATP + L-aspartate → ADP + L-aspartyl-4-phosphate in the system. aspartate kinase;aspartokinase (EC 2.7.2.4), encoded by WP_004347398.1 or WP_004348840.1.
- L-aspartate 4-semialdehyde + NADP+ + phosphate ⇌ L-aspartyl-4-phosphate + NADPH + H+ in the system. aspartate semialdehyde dehydrogenase;aspartate-beta-semialdehyde dehydrogenase;aspartate-semialdehyde dehydrogenase (EC 1.2.1.11), encoded by WP_004349178.1.

L-methionine biosynthesis IV (archaea)
- ATP + L-aspartate → ADP + L-aspartyl-4-phosphate in the system. aspartate kinase;aspartokinase (EC 2.7.2.4), encoded by WP_004347398.1 or WP_004348840.1.
- L-aspartate 4-semialdehyde + NADP+ + phosphate ⇌ L-aspartyl-4-phosphate + NADPH + H+ in the system. aspartate semialdehyde dehydrogenase;aspartate-beta-semialdehyde dehydrogenase;aspartate-semialdehyde dehydrogenase (EC 1.2.1.11), encoded by WP_004349178.1.

ectoine biosynthesis
- ATP + L-aspartate → ADP + L-aspartyl-4-phosphate in the system. aspartate kinase;aspartokinase (EC 2.7.2.4), encoded by WP_004347398.1 or WP_004348840.1.
- L-aspartate 4-semialdehyde + NADP+ + phosphate ⇌ L-aspartyl-4-phosphate + NADPH + H+ in the system. aspartate semialdehyde dehydrogenase;aspartate-beta-semialdehyde dehydrogenase;aspartate-semialdehyde dehydrogenase (EC 1.2.1.11), encoded by WP_004349178.1.

grixazone biosynthesis
- ATP + L-aspartate → ADP + L-aspartyl-4-phosphate in the system. aspartate kinase;aspartokinase (EC 2.7.2.4), encoded by WP_004347398.1 or WP_004348840.1.
- L-aspartate 4-semialdehyde + NADP+ + phosphate ⇌ L-aspartyl-4-phosphate + NADPH + H+ in the system. aspartate semialdehyde dehydrogenase;aspartate-beta-semialdehyde dehydrogenase;aspartate-semialdehyde dehydrogenase (EC 1.2.1.11), encoded by WP_004349178.1.

norspermidine biosynthesis
- ATP + L-aspartate → ADP + L-aspartyl-4-phosphate in the system. aspartate kinase;aspartokinase (EC 2.7.2.4), encoded by WP_004347398.1 or WP_004348840.1.
- L-aspartate 4-semialdehyde + NADP+ + phosphate ⇌ L-aspartyl-4-phosphate + NADPH + H+ in the system. aspartate semialdehyde dehydrogenase;aspartate-beta-semialdehyde dehydrogenase;aspartate-semialdehyde dehydrogenase (EC 1.2.1.11), encoded by WP_004349178.1.

L-glutamate degradation II
- L-aspartate ⇌ ammonium + fumarate in the system. aspartate ammonia-lyase (EC 4.3.1.1), encoded by WP_004347356.1.
- 2-oxoglutarate + L-aspartate ⇌ L-glutamate + oxaloacetate in the system. aspartate aminotransferase;aspartate transaminase (EC 2.6.1.1), encoded by WP_004351052.1.

L-asparagine degradation I
- L-asparagine + H2O → ammonium + L-aspartate in the system. L-asparaginase (EC 3.5.1.38, 3.5.1.1), encoded by ansB or WP_004348875.1.

L-asparagine degradation III (mammalian)
- L-asparagine + H2O → ammonium + L-aspartate in the system. L-asparaginase (EC 3.5.1.38, 3.5.1.1), encoded by ansB or WP_004348875.1.
- 2-oxoglutarate + L-aspartate ⇌ L-glutamate + oxaloacetate in the system. aspartate aminotransferase;aspartate transaminase (EC 2.6.1.1), encoded by WP_004351052.1.

superpathway of L-aspartate and L-asparagine biosynthesis
- L-asparagine + H2O → ammonium + L-aspartate in the system. L-asparaginase (EC 3.5.1.38, 3.5.1.1), encoded by ansB or WP_004348875.1.

L-asparagine biosynthesis II
- ammonium + ATP + L-aspartate → AMP + L-asparagine + diphosphate + H+ in the system. L-aspartate:ammonia ligase (AMP-forming);asparagine synthetase (EC 6.3.1.1), encoded by WP_004350799.1.

L-arginine degradation III (arginine decarboxylase/agmatinase pathway)
- L-arginine + H+ ⇌ agmatine + CO2 in the system. arginine decarboxylase;arginine decarboxylase, degradative;pyruvoyl-dependent arginine decarboxylase;arginine decarboxylase, biosynthetic (EC 4.1.1.19), encoded by WP_004347576.1.

arginine dependent acid resistance
- L-arginine + H+ ⇌ agmatine + CO2 in the system. arginine decarboxylase;arginine decarboxylase, degradative;pyruvoyl-dependent arginine decarboxylase;arginine decarboxylase, biosynthetic (EC 4.1.1.19), encoded by WP_004347576.1.

putrescine biosynthesis I
- L-arginine + H+ ⇌ agmatine + CO2 in the system. arginine decarboxylase;arginine decarboxylase, degradative;pyruvoyl-dependent arginine decarboxylase;arginine decarboxylase, biosynthetic (EC 4.1.1.19), encoded by WP_004347576.1.

putrescine biosynthesis IV
- L-arginine + H+ ⇌ agmatine + CO2 in the system. arginine decarboxylase;arginine decarboxylase, degradative;pyruvoyl-dependent arginine decarboxylase;arginine decarboxylase, biosynthetic (EC 4.1.1.19), encoded by WP_004347576.1.

spermidine biosynthesis III
- L-arginine + H+ ⇌ agmatine + CO2 in the system. arginine decarboxylase;arginine decarboxylase, degradative;pyruvoyl-dependent arginine decarboxylase;arginine decarboxylase, biosynthetic (EC 4.1.1.19), encoded by WP_004347576.1.

4-hydroxy-2(1H)-quinolone biosynthesis
- chorismate + L-glutamine ⇌ anthranilate + L-glutamate + H+ + pyruvate in the system. anthranilate synthase (EC 4.1.3.27), encoded by WP_040563239.1.

acridone alkaloid biosynthesis
- chorismate + L-glutamine ⇌ anthranilate + L-glutamate + H+ + pyruvate in the system. anthranilate synthase (EC 4.1.3.27), encoded by WP_040563239.1.

superpathway of dTDP-glucose-derived O-antigen building blocks biosynthesis
- dTDP-4-dehydro-beta-L-rhamnose + NADH + H+ → dTDP-L-pneumose + NAD+ in the system. dTDP-6-deoxy-L-talose 4-dehydrogenase (EC 1.1.1.339), encoded by WP_004348248.1.

CDP-D-mannitol biosynthesis
- CTP + beta-D-fructofuranose 6-phosphate + H+ → CDP-D-fructose + diphosphate in the system. D-fructose-6-phosphate cytidylyltransferase, encoded by WP_081454895.1. PMID 22833313.

allantoin degradation to ureidoglycolate I (urea producing)
- (S)-(+)-allantoin + H2O → allantoate + H+ in the system. allantoinase (EC 3.5.2.5), encoded by WP_004349381.1.

allantoin degradation to ureidoglycolate II (ammonia producing)
- (S)-(+)-allantoin + H2O → allantoate + H+ in the system. allantoinase (EC 3.5.2.5), encoded by WP_004349381.1.

L-alanine biosynthesis II
- 2-oxoglutarate + L-alanine ⇌ L-glutamate + pyruvate in the system. alanine aminotransferase;alanine:2-oxoglutarate aminotransferase;alanine transaminase;glutamatemdashpyruvate aminotransferase;L-alanine:2-oxoglutarate aminotransferase (EC 2.6.1.2), encoded by WP_004348798.1.

L-alanine degradation II (to D-lactate)
- 2-oxoglutarate + L-alanine ⇌ L-glutamate + pyruvate in the system. alanine aminotransferase;alanine:2-oxoglutarate aminotransferase;alanine transaminase;glutamatemdashpyruvate aminotransferase;L-alanine:2-oxoglutarate aminotransferase (EC 2.6.1.2), encoded by WP_004348798.1.

L-alanine degradation III
- 2-oxoglutarate + L-alanine ⇌ L-glutamate + pyruvate in the system. alanine aminotransferase;alanine:2-oxoglutarate aminotransferase;alanine transaminase;glutamatemdashpyruvate aminotransferase;L-alanine:2-oxoglutarate aminotransferase (EC 2.6.1.2), encoded by WP_004348798.1.

L-threonine degradation II
- acetyl-CoA + glycine ⇌ L-2-amino-3-oxobutanoate + CoA in the system. 2-amino-3-ketobutyrate CoA ligase;2-amino-3-ketobutyrate coenzyme A ligase (EC 2.3.1.29), encoded by kbl.

ubiquinol-10 biosynthesis (eukaryotic)
- all trans-decaprenyl-2-methoxy-6-1,4-benzoquinol + S-Adenosyl-L-methionine → S-adenosyl-L-homocysteine + 6-methoxy-3-methyl-2-all-trans-decaprenyl-1,4-benzoquinol + H+ in the system. ubiquinone biosynthesis methyltransferase;6-decaprenyl-2-methoxy-1,4-benzoquinol methylase (EC 2.1.1.201), encoded by WP_004348896.1.

ubiquinol-10 biosynthesis (prokaryotic)
- all trans-decaprenyl-2-methoxy-6-1,4-benzoquinol + S-Adenosyl-L-methionine → S-adenosyl-L-homocysteine + 6-methoxy-3-methyl-2-all-trans-decaprenyl-1,4-benzoquinol + H+ in the system. ubiquinone biosynthesis methyltransferase;6-decaprenyl-2-methoxy-1,4-benzoquinol methylase (EC 2.1.1.201), encoded by WP_004348896.1.

(aminomethyl)phosphonate degradation
- adenine + 5-phospho-alpha-D-ribose 1-diphosphate → AMP + diphosphate in the system. adenine phosphoribosyltransferase (EC 2.4.2.7), encoded by NQ518_RS10555.

adenine and adenosine salvage I
- adenine + 5-phospho-alpha-D-ribose 1-diphosphate → AMP + diphosphate in the system. adenine phosphoribosyltransferase (EC 2.4.2.7), encoded by NQ518_RS10555.

adenine and adenosine salvage II
- adenine + 5-phospho-alpha-D-ribose 1-diphosphate → AMP + diphosphate in the system. adenine phosphoribosyltransferase (EC 2.4.2.7), encoded by NQ518_RS10555.

glyphosate degradation III
- adenine + 5-phospho-alpha-D-ribose 1-diphosphate → AMP + diphosphate in the system. adenine phosphoribosyltransferase (EC 2.4.2.7), encoded by NQ518_RS10555.

L-cysteine biosynthesis VI (from L-methionine)
- S-adenosyl-L-homocysteine + H2O → adenine + S-ribosyl-L-homocysteine in the system. S-adenosylhomocysteine nucleosidase (EC 3.2.2.9), encoded by WP_004350517.1.
- S-ribosyl-L-homocysteine → autoinducer 2 + L-homocysteine in the system. S-ribosylhomocysteine lyase (EC 4.4.1.21), encoded by WP_004350518.1.

S-adenosyl-L-methionine cycle I
- S-adenosyl-L-homocysteine + H2O → adenine + S-ribosyl-L-homocysteine in the system. S-adenosylhomocysteine nucleosidase (EC 3.2.2.9), encoded by WP_004350517.1.
- S-ribosyl-L-homocysteine → autoinducer 2 + L-homocysteine in the system. S-ribosylhomocysteine lyase (EC 4.4.1.21), encoded by WP_004350518.1.

autoinducer AI-2 biosynthesis I
- S-adenosyl-L-homocysteine + H2O → adenine + S-ribosyl-L-homocysteine in the system. S-adenosylhomocysteine nucleosidase (EC 3.2.2.9), encoded by WP_004350517.1.
- S-ribosyl-L-homocysteine → autoinducer 2 + L-homocysteine in the system. S-ribosylhomocysteine lyase (EC 4.4.1.21), encoded by WP_004350518.1.

autoinducer AI-2 biosynthesis II (Vibrio)
- S-adenosyl-L-homocysteine + H2O → adenine + S-ribosyl-L-homocysteine in the system. S-adenosylhomocysteine nucleosidase (EC 3.2.2.9), encoded by WP_004350517.1.
- S-ribosyl-L-homocysteine → autoinducer 2 + L-homocysteine in the system. S-ribosylhomocysteine lyase (EC 4.4.1.21), encoded by WP_004350518.1.

L-cysteine biosynthesis I
- acetyl-CoA + L-serine → O-acetyl-L-serine + CoA in the system. serine acetyltransferase;serine O-acetyltransferase (EC 2.3.1.30), encoded by WP_004350505.1.
- O-acetyl-L-serine + hydrogen sulfide ⇌ acetate + L-cysteine + H+ in the system. cysteine synthase;L-cysteine synthase;O-acetylserine sulfhydrylase (EC 2.5.1.47), encoded by WP_004349664.1.

N-acetylneuraminate and N-acetylmannosamine degradation I
- Neu5Ac ⇌ N-Acetyl-D-mannosamine + pyruvate in the system. N-acetylneuraminate lyase (EC 4.1.3.3), encoded by WP_004351039.1.

N-acetylneuraminate and N-acetylmannosamine degradation II
- Neu5Ac ⇌ N-Acetyl-D-mannosamine + pyruvate in the system. N-acetylneuraminate lyase (EC 4.1.3.3), encoded by WP_004351039.1.

L-lysine fermentation to acetate and butanoate
- acetate + ATP ⇌ acetyl phosphate + ADP in the system. acetate kinase (EC 2.7.2.1), encoded by WP_004351111.1.
- acetyl-CoA + phosphate ⇌ acetyl phosphate + CoA in the system. phosphate acetyltransferase;phosphotransacetylase (EC 2.3.1.8), encoded by WP_004351113.1.

acetate and ATP formation from acetyl-CoA I
- acetate + ATP ⇌ acetyl phosphate + ADP in the system. acetate kinase (EC 2.7.2.1), encoded by WP_004351111.1.
- acetyl-CoA + phosphate ⇌ acetyl phosphate + CoA in the system. phosphate acetyltransferase;phosphotransacetylase (EC 2.3.1.8), encoded by WP_004351113.1.

acetylene degradation
- acetate + ATP ⇌ acetyl phosphate + ADP in the system. acetate kinase (EC 2.7.2.1), encoded by WP_004351111.1.
- acetyl-CoA + phosphate ⇌ acetyl phosphate + CoA in the system. phosphate acetyltransferase;phosphotransacetylase (EC 2.3.1.8), encoded by WP_004351113.1.

ethanolamine utilization
- acetate + ATP ⇌ acetyl phosphate + ADP in the system. acetate kinase (EC 2.7.2.1), encoded by WP_004351111.1.
- acetyl-CoA + phosphate ⇌ acetyl phosphate + CoA in the system. phosphate acetyltransferase;phosphotransacetylase (EC 2.3.1.8), encoded by WP_004351113.1.

gallate degradation III (anaerobic)
- acetate + ATP ⇌ acetyl phosphate + ADP in the system. acetate kinase (EC 2.7.2.1), encoded by WP_004351111.1.
- acetyl-CoA + phosphate ⇌ acetyl phosphate + CoA in the system. phosphate acetyltransferase;phosphotransacetylase (EC 2.3.1.8), encoded by WP_004351113.1.

glycine degradation (Stickland reaction)
- acetate + ATP ⇌ acetyl phosphate + ADP in the system. acetate kinase (EC 2.7.2.1), encoded by WP_004351111.1.

methanogenesis from acetate
- acetate + ATP ⇌ acetyl phosphate + ADP in the system. acetate kinase (EC 2.7.2.1), encoded by WP_004351111.1.
- acetyl-CoA + phosphate ⇌ acetyl phosphate + CoA in the system. phosphate acetyltransferase;phosphotransacetylase (EC 2.3.1.8), encoded by WP_004351113.1.

purine nucleobases degradation I (anaerobic)
- acetate + ATP ⇌ acetyl phosphate + ADP in the system. acetate kinase (EC 2.7.2.1), encoded by WP_004351111.1.
- 5-10-METHENYL-THF-GLU-N + H2O ⇌ FORMYL-THF-GLU-N + H+ in the system. methenyl tetrahydrofolate cyclohydrolase;methenyltetrahydrofolate cyclohydrolase;5,10-methenyltetrahydrofolate 5-hydrolase (decyclizing);5,10-methenyl-tetrahydropteroyl-[gamma-Glu] 5-hydrolase (decyclizing) (EC 3.5.4.9), encoded by WP_004348373.1 or WP_040562510.1.

pyruvate fermentation to acetate II
- acetate + ATP ⇌ acetyl phosphate + ADP in the system. acetate kinase (EC 2.7.2.1), encoded by WP_004351111.1.
- acetyl-CoA + phosphate ⇌ acetyl phosphate + CoA in the system. phosphate acetyltransferase;phosphotransacetylase (EC 2.3.1.8), encoded by WP_004351113.1.

pyruvate fermentation to acetate IV
- acetate + ATP ⇌ acetyl phosphate + ADP in the system. acetate kinase (EC 2.7.2.1), encoded by WP_004351111.1.
- acetyl-CoA + phosphate ⇌ acetyl phosphate + CoA in the system. phosphate acetyltransferase;phosphotransacetylase (EC 2.3.1.8), encoded by WP_004351113.1.

protein N-glycosylation (bacterial)
- UDP-N,N'-diacetylbacillosamine + tri-trans,hepta-cis-undecaprenyl phosphate → N,N'-diacetyl-alpha-D-bacillosaminyl-diphospho-tri-trans,hepta-cis-undecaprenol + UMP in the system. N,N'-diacetylbacilliosaminyl-1-phosphate transferase (EC 2.7.8.36), encoded by WP_004349868.1. PMID 16618123.